Geobacter sulfurreducens PCA SEED model (ModelSEED/ProjectNotebooks): Lysine Biosynthesis DAP Pathway
Organism: Geobacter sulfurreducens PCA
5 reactions and 5 genes.

1. LL-2,6-diaminoheptanedioate:2-oxoglutarate aminotransferase, EC 2.6.1.83
   2-Oxoglutarate + LL-2,6-Diaminopimelate → H2O + L-Glutamate + H+ + tetrahydrodipicolinate  (cytosol)
   Genes: peg.162

2. 2,3,4,5-Tetrahydrodipicolinate:NADP+ oxidoreductase, EC 1.3.1.26
   NADP + tetrahydrodipicolinate ⇌ NADPH + H+ + Dihydrodipicolinate  (cytosol)
   Genes: peg.160

3. LL-2,6-Diaminoheptanedioate 2-epimerase, EC 5.1.1.7
   LL-2,6-Diaminopimelate ⇌ meso-2,6-Diaminopimelate  (cytosol)
   Genes: peg.527

4. meso-2,6-Diaminoheptanedioate carboxy-lyase, EC 4.1.1.20
   H+ + meso-2,6-Diaminopimelate → CO2 + L-Lysine  (cytosol)
   Genes: peg.158

5. L-Aspartate-4-semialdehyde hydro-lyase (adding pyruvate and, EC 4.2.1.52
   Pyruvate + L-Aspartate4-semialdehyde → 2 H2O + H+ + Dihydrodipicolinate  (cytosol)
   Genes: peg.159

Genes: peg.162, peg.160, peg.158, peg.527, peg.159